Cardiolipin Biosynthesis CL(12:0/15:1(11Z)/18:0/23:1(9Z)) (PW006998)

Organism: Saccharomyces cerevisiae S288C
Source: YMDB

Proteins
Probable 1-acyl-sn-glycerol-3-phosphate acyltransferase (SLC1, YDL052C, P33333); Glycerol-3-phosphate O-acyltransferase 1 (GPT1, YBL011W, P32784); Glycerol-3-phosphate O-acyltransferase 2 (GPT2, YKR067W, P36148); Lysophospholipid acyltransferase (ALE1, YOR175C, Q08548); CDP-diacylglycerol--glycerol-3-phosphate 3-phosphatidyltransferase (PGS1, YCL004W, P25578); Phosphatidate cytidylyltransferase (CDS1, YBR029C, P38221); Cardiolipin synthase (CRD1, YDL142C, Q07560); Lipase 5 (TGL5, YOR081C, Q12043); Lipase 4 (TGL4, YKR089C, P36165); Phosphatidylglycerophosphatase GEP4, mitochondrial (GEP4, YHR100C, P38812); Taz1p (N1NWI7); Cld1p (N1P9W4); Mitochondrial distribution and morphology protein 35 (MDM35, YKL053C-A, O60200); Mitochondrial distribution and morphology protein 10 (MDM10, YAL010C, P18409); Maintenance of mitochondrial morphology protein 1 (MMM1, YLL006W, P41800); Mitochondrial distribution and morphology protein 34 (MDM34, YGL219C, P53083); Phosphatidate cytidylyltransferase, mitochondrial (TAM41, YGR046W, P53230); Protein UPS1, mitochondrial (UPS1, YLR193C, Q05776); Lysophosphatidic acid:oleoyl-CoA acyltransferase 1 (LOA1, YPR139C, Q06508); Mitochondrial distribution and morphology protein 12 (MDM12, YOL009C, Q92328)

Metabolites
Coenzyme A; Glycerol 3-phosphate; Pyrophosphate; LPA(16:0/0:0); Cytidine triphosphate; Palmityl-CoA; Dihydroxyacetone phosphate; Cytidine monophosphate; NADPH; NADP; hexadec-2-enoyl-CoA; palmitoyl-CoA; hydron; water; phosphate; PA(16:0/16:1(9Z)); CL(12:0/15:1(11Z)/18:0/23:1(9Z)); 1-MLCL(0:0/16:0/16:0/16:0); 2-MLCL(16:0/16:0/16:0/0:0); CDP-DG(12:0/15:1(11Z)); CDP-DG(18:0/23:1(9Z)); PA(12:0/15:1(11Z)); PGP(16:0/16:0); PG(16:0/16:0); Glycerone phosphate

Reactions of these enzymes among the pathway's metabolites
1. PA(12:0/15:1(11Z)) + Hydrogen Ion + Cytidine triphosphate => Pyrophosphate + CDP-DG(12:0/15:1(11Z)); enzyme: Phosphatidate cytidylyltransferase (CDS1), Phosphatidate cytidylyltransferase, mitochondrial (TAM41)
2. CDP-DG(12:0/15:1(11Z)) + Glycerol 3-phosphate => PGP(16:0/16:0) + Hydrogen Ion + Cytidine monophosphate; enzyme: CDP-diacylglycerol--glycerol-3-phosphate 3-phosphatidyltransferase (PGS1)
3. PGP(16:0/16:0) + water => phosphate + PG(16:0/16:0); enzyme: Phosphatidylglycerophosphatase GEP4, mitochondrial (GEP4)
4. PG(16:0/16:0) + CDP-DG(18:0/23:1(9Z)) => Cytidine monophosphate + Hydrogen Ion + CL(12:0/15:1(11Z)/18:0/23:1(9Z)); enzyme: Cardiolipin synthase (CRD1)
5. CL(12:0/15:1(11Z)/18:0/23:1(9Z)) => 1-MLCL(0:0/16:0/16:0/16:0); enzyme: Cld1p (N1P9W4)
6. 2-MLCL(16:0/16:0/16:0/0:0) => CL(12:0/15:1(11Z)/18:0/23:1(9Z)); enzyme: Taz1p (N1NWI7)